AGORA2 Escherichia coli P0299917 6: Phenylalanine metabolism
Organism: Escherichia coli P0299917 6
27 reactions and 28 genes.

1. 3-hydroxycinnamate hydroxylase, EC 1.14.13.-
   3-hydroxycinnamic acid + proton + Nicotinamide adenine dinucleotide - reduced + O2 => 2,3-dihydroxicinnamic acid + Water + Nicotinamide adenine dinucleotide  (cytosol)
   Genes: ECP02999176_RS01765

2. 3-(3-hydroxy-phenyl)propionate hydroxylase, EC 1.14.13.-
   3-(3-hydroxy-phenyl)propionate + proton + Nicotinamide adenine dinucleotide - reduced + O2 => 3-(2,3-Dihydroxyphenyl)propanoate + Water + Nicotinamide adenine dinucleotide  (cytosol)
   Genes: ECP02999176_RS01765

3. Cinnamate dioxygenase, EC 1.14.12.19, 1.14.12.-
   trans-Cinnamate + proton + Nicotinamide adenine dinucleotide - reduced + O2 => cis-3-(3-carboxyethenyl)-3,5-cyclohexadiene-1,2-diol + Nicotinamide adenine dinucleotide  (cytosol)
   Genes: ECP02999176_RS14360 or ECP02999176_RS14365

4. 2,3-dihydroxycinnamate dehydrogenase, EC 1.3.1.87
   cis-3-(3-carboxyethenyl)-3,5-cyclohexadiene-1,2-diol + Nicotinamide adenine dinucleotide => 2,3-dihydroxicinnamic acid + proton + Nicotinamide adenine dinucleotide - reduced  (cytosol)
   Genes: ECP02999176_RS14375

5. 3-deoxy-D-arabino-heptulosonate 7-phosphate synthetase, EC 4.1.2.15
   D-Erythrose 4-phosphate + Water + Phosphoenolpyruvate => 2-Dehydro-3-deoxy-D-arabino-heptonate 7-phosphate + hydrogenphosphate  (cytosol)
   Genes: unknown genes and (ECP02999176_RS14700 or ECP02999176_RS04005 or ECP02999176_RS10190)

6. 3-dehydroquinate synthase, EC 4.2.3.4
   2-Dehydro-3-deoxy-D-arabino-heptonate 7-phosphate => 3-Dehydroquinate + hydrogenphosphate  (cytosol)
   Genes: ECP02999176_RS18800

7. 3-dehydroquinate dehydratase, irreversible, EC 4.2.1.10
   3-Dehydroquinate => 3-Dehydroshikimate + Water  (cytosol)
   Genes: ECP02999176_RS10125

8. shikimate dehydrogenase, EC 1.1.1.25
   3-Dehydroshikimate + proton + Nicotinamide adenine dinucleotide phosphate - reduced <=> Nicotinamide adenine dinucleotide phosphate + Shikimate  (cytosol)
   Genes: ECP02999176_RS25615 or ECP02999176_RS10120

9. shikimate kinase, EC 2.7.1.71
   ATP + Shikimate => ADP + proton + Shikimate 5-phosphate  (cytosol)
   Genes: 1116052.3.3718_1.peg

10. 3-phosphoshikimate 1-carboxyvinyltransferase, EC 2.5.1.19
   Phosphoenolpyruvate + Shikimate 5-phosphate <=> 5-O-(1-Carboxyvinyl)-3-phosphoshikimate + hydrogenphosphate  (cytosol)
   Genes: 1116052.3.1052.peg

11. chorismate synthase, EC 4.2.3.5
   5-O-(1-Carboxyvinyl)-3-phosphoshikimate => chorismate + hydrogenphosphate  (cytosol)
   Genes: 1116052.3.2632_9.peg

12. chorismate mutase, EC 5.4.99.5
   chorismate => Prephenate  (cytosol)
   Genes: 1116052.3.2886_10_13.peg or 1116052.3.2887_10_23.peg

13. L-arogenate:2-oxoglutarate aminotransferase, EC 2.6.1.57
   L-Arogenate + Oxaloacetate <=> L-aspartate + Prephenate  (cytosol)
   Genes: 1116052.3.1072_21.peg or 1116052.3.2334_20.peg or 1116052.3.4466_16.peg or 1116052.3.4833_21.peg

14. prephenate dehydratase, EC 4.2.1.51
   proton + Prephenate => Carbon dioxide + Water + keto-phenylpyruvate  (cytosol)
   Genes: 1116052.3.2886_10_13.peg

15. Phenylalanine Transaminase, EC 2.6.1.1, 2.6.1.42, 2.6.1.5, 2.6.1.57, 2.6.1.58, 2.6.1.9
   2-Oxoglutarate + L-phenylalanine <=> L-glutamate + keto-phenylpyruvate  (cytosol)
   Genes: 1116052.3.1072_21.peg or 1116052.3.2334_20.peg or 1116052.3.4466_16.peg or 1116052.3.4833_21.peg

16. Phenylpyruvate:Oxygen Oxidoreductase (Hydroxylating, Decarboxylating), EC 1.13.11.27
   O2 + keto-phenylpyruvate => 2-Hydroxyphenylacetate + Carbon dioxide  (cytosol)
   Genes: ECP02999176_RS23445

17. 2-hydroxy-6-ketonona-2,4-dienedioic acid hydrolase, EC 3.7.1.-
   Water + 2-Hydroxy-6-oxonona-2,4-diene-1,9-dioate => proton + 2-Oxopent-4-enoate + Succinate  (cytosol)
   Genes: ECP02999176_RS01775

18. 2-oxopent-4-enoate hydratase, EC 4.2.1.80
   Water + 2-Oxopent-4-enoate => 4-Hydroxy-2-oxopentanoate  (cytosol)
   Genes: ECP02999176_RS01780

19. 4-hydroxy-2-oxopentanoate aldolase, EC 4.1.3.39
   4-Hydroxy-2-oxopentanoate => Acetaldehyde + Pyruvate  (cytosol)
   Genes: ECP02999176_RS01790

20. 2-hydroxy-6-ketononotrienedioate hydrolase, EC 3.7.1.14
   Water + 2-hydroxy-6-ketononatrienedioate => Fumarate + proton + 2-Oxopent-4-enoate  (cytosol)
   Genes: ECP02999176_RS01775

21. Melilotate 3-monooxygenase, EC 1.14.13.4
   proton + Melilotate + Nicotinamide adenine dinucleotide - reduced + O2 => 3-(2,3-Dihydroxyphenyl)propanoate + Water + Nicotinamide adenine dinucleotide  (cytosol)
   Genes: ECP02999176_RS01765

22. Phenylpropanoate Dioxygenase, EC 1.14.12.19
   proton + Nicotinamide adenine dinucleotide - reduced + O2 + Phenylpropanoate => cis-3-(3-carboxyethyl)-3,5-cyclohexadiene-1,2-diol + Nicotinamide adenine dinucleotide  (cytosol)
   Genes: ECP02999176_RS14360 or ECP02999176_RS14365 or (ECP02999176_RS14370 and ECP02999176_RS14380)

23. 2,3-dihydroxyphenylpropionate dehydrogenase, EC 1.3.1.87
   cis-3-(3-carboxyethyl)-3,5-cyclohexadiene-1,2-diol + Nicotinamide adenine dinucleotide => 3-(2,3-Dihydroxyphenyl)propanoate + proton + Nicotinamide adenine dinucleotide - reduced  (cytosol)
   Genes: ECP02999176_RS14375

24. Phenylacetaldehyde:NAD+ Oxidoreductase Phenylalanine Metabolism Styrene Degradation, EC 1.2.1.5
   Water + Nicotinamide adenine dinucleotide + phenylacetaldehyde => 2 proton + Nicotinamide adenine dinucleotide - reduced + phenylacetate  (cytosol)
   Genes: ECP02999176_RS08130

25. Phenylacetate Coenzyme A Ligase, EC 6.2.1.30
   ATP + Coenzyme A + phenylacetate => AMP + phenylacetyl-CoA(4-) + Diphosphate  (cytosol)
   Genes: ECP02999176_RS08195

26. predicted multicomponent oxygenase/reductase subunit for phenylacetic acid degradation, EC 1.14.13.149
   Water + O2 + phenylacetyl-CoA(4-) => cis-dihydrodiol derivative of phenylacetyl-CoA  (cytosol)

27. Beta-ketoadipyl-CoA thiolase, EC 2.3.1.16
   Coenzyme A + cis-dihydrodiol derivative of phenylacetyl-CoA + Water => Acetyl-CoA + 3-hydroxyadipyl-CoA  (cytosol)

Genes: ECP02999176_RS01765, 1116052.3.2886_10_13.peg, 1116052.3.2887_10_23.peg, 1116052.3.2632_9.peg, ECP02999176_RS14360, ECP02999176_RS14365, ECP02999176_RS14700, ECP02999176_RS04005, ECP02999176_RS10190, ECP02999176_RS14375, ECP02999176_RS18800, ECP02999176_RS10125, ECP02999176_RS01775, ECP02999176_RS01790, 1116052.3.1072_21.peg, 1116052.3.2334_20.peg, 1116052.3.4466_16.peg, 1116052.3.4833_21.peg, ECP02999176_RS01780, ECP02999176_RS08195, ECP02999176_RS23445, ECP02999176_RS14370, ECP02999176_RS14380, 1116052.3.1052.peg, ECP02999176_RS25615, ECP02999176_RS10120, 1116052.3.3718_1.peg, ECP02999176_RS08130